A KEGG organism pathway
Organism: Beijerinckiaceae bacterium MG08 (Prokaryotes > Bacteria > Alphaproteobacteria > unclassified Beijerinckiaceae)
Projected from a reference pathway through KEGG orthologs, so not all of it need apply to this organism.
Only part of this genome's gene assignments is listed here.

Genes:
* ptsP (CU048_15055): phosphotransferase system, enzyme I, PtsP [K08484; EC 2.7.3.9]

This pathway is Phosphotransferase system (PTS) - Beijerinckiaceae bacterium MG08.
KEGG pathway bbai02060
Class: Environmental Information Processing > Membrane transport

The phosphoenolpyruvate (PEP)-dependent phosphotransferase system (PTS) is a major mechanism used by bacteria for uptake of carbohydrates, particularly hexoses, hexitols, and disaccharides, where the source of energy is from PEP. The PTS consists of two general components, enzyme I (EI) and histidine phosphocarrier protein (HPr), and of membrane-bound sugar specific permeases (enzymes II). Each enzyme II (EII) complex consists of one or two hydrophobic integral membrane domains (domains C and D) and two hydrophilic domains (domains A and B). EII complexes may exist as distinct proteins or as a single multidomain protein. The PTS catalyzes the uptake of carbohydrates and their conversion into their respective phosphoesters during transport. There are four successive phosphoryl transfers in the PTS. Initial autophosphorylation of EI, using PEP as a substrate, is followed by transfer of the phosphoryl group from EI to HPr. EIIA catalyzes the self-phosphoryl transfer from HPr after which the phosphoryl group is transferred to histidine or cysteine residues of EIIB. The sugar is transported through the membrane-bound EIIC and is phosphorylated by the appropriate sugar-specific EIIB.
